A KEGG organism pathway
Organism: Alteromonas mediterranea U4 (Prokaryotes > Bacteria > other Gammaproteobacteria > Alteromonas)
The steps and any description are KEGG's general ones. This genome's genes are matched to them by orthology.

Reaction sequence 1:
Step 1: ADP => dADP. dADP + Thioredoxin disulfide + H2O <=> Thioredoxin + ADP (R02017, EC 1.17.4.1). Catalysed by ribonucleoside-diphosphate reductase alpha chain: I607_10495; ribonucleoside-diphosphate reductase beta chain: nrdB (I607_10500).
Step 2: dADP <=> dATP. ATP + dADP <=> ADP + dATP (R01137, EC 2.7.4.6). Catalysed by nucleoside-diphosphate kinase: I607_13000.
Step 3: New starting compound: GDP => dGDP. dGDP + Thioredoxin disulfide + H2O <=> GDP + Thioredoxin (R02019, EC 1.17.4.1). Catalysed by ribonucleoside-diphosphate reductase alpha chain: I607_10495; ribonucleoside-diphosphate reductase beta chain: nrdB.
Step 4: dGDP <=> dGTP. ATP + dGDP <=> ADP + dGTP (R01857, EC 2.7.4.6). Catalysed by nucleoside-diphosphate kinase: I607_13000.
Step 5: New starting compound: CDP => dCDP. dCDP + Thioredoxin disulfide + H2O <=> Thioredoxin + CDP (R02024, EC 1.17.4.1). Catalysed by ribonucleoside-diphosphate reductase alpha chain: I607_10495; ribonucleoside-diphosphate reductase beta chain: nrdB.
Step 6: dCDP <=> dCTP. ATP + dCDP <=> ADP + dCTP (R02326, EC 2.7.4.6). Catalysed by nucleoside-diphosphate kinase: I607_13000.
Step 7: New starting compound: UDP <=> dUDP. dUDP + Thioredoxin disulfide + H2O <=> Thioredoxin + UDP (R02018, EC 1.17.4.1). Catalysed by ribonucleoside-diphosphate reductase alpha chain: I607_10495; ribonucleoside-diphosphate reductase beta chain: nrdB.
Step 8: dUDP <=> dUTP. ATP + dUDP <=> ADP + dUTP (R02331, EC 2.7.4.6). Catalysed by nucleoside-diphosphate kinase: I607_13000.

Reaction sequence 2:
Step 1: IMP => Xanthosine 5'-phosphate. IMP + NAD+ + H2O <=> Xanthosine 5'-phosphate + NADH + H+ (R01130, EC 1.1.1.205). Catalysed by IMP dehydrogenase: I607_12940.
Step 2: Xanthosine 5'-phosphate => GMP. ATP + Xanthosine 5'-phosphate + Ammonia <=> AMP + Diphosphate + GMP (R01230, EC 6.3.5.2). Catalysed by GMP synthase (glutamine-hydrolysing): guaA (I607_12935). Alternatively: ATP + Xanthosine 5'-phosphate + L-Glutamine + H2O <=> AMP + Diphosphate + GMP + L-Glutamate (R01231, EC 6.3.5.2). Catalysed by GMP synthase (glutamine-hydrolysing): guaA.
Step 3: GMP <=> GDP. ATP + GMP <=> ADP + GDP (R00332, EC 2.7.4.8). Catalysed by guanylate kinase: gmk (I607_00660).
Step 4: GDP <=> GTP. ATP + GDP <=> ADP + GTP (R00330, EC 2.7.4.6). Catalysed by nucleoside-diphosphate kinase: I607_13000.

Reaction sequence 3:
Step 1: UMP <=> UDP. ATP + UMP <=> ADP + UDP (R00158, EC 2.7.4.22). Catalysed by uridylate kinase: pyrH (I607_04605).
Step 2: UDP <=> UTP. ATP + UDP <=> ADP + UTP (R00156, EC 2.7.4.6). Catalysed by nucleoside-diphosphate kinase: I607_13000.
Step 3: UTP => CTP. ATP + UTP + Ammonia <=> ADP + Orthophosphate + CTP (R00571, EC 6.3.4.2). Catalysed by CTP synthase: pyrG (I607_04350). Alternatively: ATP + UTP + L-Glutamine + H2O <=> ADP + Orthophosphate + CTP + L-Glutamate (R00573, EC 6.3.4.2). Catalysed by CTP synthase: pyrG.
Step 4: CTP <=> CDP. ATP + CDP <=> ADP + CTP (R00570, EC 2.7.4.6). Catalysed by nucleoside-diphosphate kinase: I607_13000.

Reaction sequence 4:
Step 1: IMP => N6-(1,2-Dicarboxyethyl)-AMP. GTP + IMP + L-Aspartate <=> GDP + Orthophosphate + N6-(1,2-Dicarboxyethyl)-AMP (R01135, EC 6.3.4.4). Catalysed by adenylosuccinate synthase: I607_02630.
Step 2: N6-(1,2-Dicarboxyethyl)-AMP => AMP. N6-(1,2-Dicarboxyethyl)-AMP <=> Fumarate + AMP (R01083, EC 4.3.2.2). Catalysed by adenylosuccinate lyase: I607_08500.
Step 3: AMP <=> ADP. ATP + AMP <=> 2 ADP (R00127, EC 2.7.4.3). Catalysed by adenylate kinase: I607_12375.
Step 4: ADP <=> ATP. ATP + NDP <=> ADP + Nucleoside triphosphate (R00331, EC 2.7.4.6). Catalysed by nucleoside-diphosphate kinase: I607_13000.

Reaction sequence 5:
Step 1: GMP => Guanosine. GMP + H2O <=> Guanosine + Orthophosphate (R01227, EC 3.1.3.-). Catalysed by GMP/IMP 5'-nucleotidase: I607_18565.
Step 2: Guanosine <=> Guanine. Guanosine + Orthophosphate <=> Guanine + alpha-D-Ribose 1-phosphate (R02147, EC 2.4.2.1). Catalysed by purine-nucleoside/S-methyl-5'-thioadenosine phosphorylase / adenosine deaminase: I607_12470; purine/pyrimidine-nucleoside phosphorylase: I607_05205.
Step 3: Guanine => Xanthine. Guanine + H2O <=> Xanthine + Ammonia (R01676, EC 3.5.4.3). Catalysed by guanine deaminase: I607_07250.
Step 4: Xanthine => Urate. Xanthine + NAD+ + H2O <=> Urate + NADH + H+ (R02103, EC 1.17.1.4). Catalysed by xanthine dehydrogenase YagR molybdenum-binding subunit: I607_13695; xanthine dehydrogenase YagS FAD-binding subunit: I607_13690; xanthine dehydrogenase small subunit: I607_07275; xanthine dehydrogenase large subunit: I607_07270; xanthine dehydrogenase YagT iron-sulfur-binding subunit: I607_13685.

Reaction sequence 6 (genes listed for only part of it):
Step 1: UDP <=> dUDP. Reaction R02018 (I607_10495, nrdB), as in step 7 of reaction sequence 1.
Step 2: dUDP <=> dUTP. Reaction R02331 (I607_13000), as in step 8 of reaction sequence 1.
Step 3: dUTP => dUMP. Reaction R02100. No gene is listed for this step.
Step 4: dUMP => dTMP. dUMP + 5,10-Methylenetetrahydrofolate <=> Dihydrofolate + dTMP (R02101, EC 2.1.1.45). Catalysed by thymidylate synthase: I607_02975.
Step 5: dTMP => dTDP. ATP + dTMP <=> ADP + dTDP (R02094, EC 2.7.4.9). Catalysed by dTMP kinase: tmk (I607_08040).
Step 6: dTDP <=> dTTP. ATP + dTDP <=> ADP + dTTP (R02093, EC 2.7.4.6). Catalysed by nucleoside-diphosphate kinase: I607_13000.

Reaction sequence 7 (genes listed for only part of it):
Step 1: AMP => IMP. Reaction R00181. No gene is listed for this step.
Step 2: IMP => Inosine. IMP + H2O <=> Inosine + Orthophosphate (R01126, EC 3.1.3.-). Catalysed by GMP/IMP 5'-nucleotidase: I607_18565.
Step 3: From the substrate of step 1: AMP => Adenosine. Reaction R00183. No gene is listed for this step.
Step 4: Adenosine => Inosine. Adenosine + H2O <=> Inosine + Ammonia (R01560, EC 3.5.4.4). Catalysed by purine-nucleoside/S-methyl-5'-thioadenosine phosphorylase / adenosine deaminase: I607_12470.
Step 5: Inosine <=> Hypoxanthine. Inosine + Orthophosphate <=> Hypoxanthine + alpha-D-Ribose 1-phosphate (R01863, EC 2.4.2.1). Catalysed by purine-nucleoside/S-methyl-5'-thioadenosine phosphorylase / adenosine deaminase: I607_12470; purine/pyrimidine-nucleoside phosphorylase: I607_05205.
Step 6: Hypoxanthine => Xanthine. Hypoxanthine + NAD+ + H2O <=> Xanthine + NADH + H+ (R01768, EC 1.17.1.4). Catalysed by xanthine dehydrogenase YagR molybdenum-binding subunit: I607_13695; xanthine dehydrogenase YagS FAD-binding subunit: I607_13690; xanthine dehydrogenase small subunit: I607_07275; xanthine dehydrogenase large subunit: I607_07270; xanthine dehydrogenase YagT iron-sulfur-binding subunit: I607_13685.
Step 7: Xanthine => Urate. Reaction R02103 (I607_13695, I607_13690, I607_07275, I607_07270, I607_13685), as in step 4 of reaction sequence 5.

Further reactions:
- AMP => Adenine. AMP + H2O <=> Adenine + D-Ribose 5-phosphate (R00182, EC 3.2.2.4). Catalysed by pyrimidine/purine-5'-nucleotide nucleosidase: I607_04520.
- Adenine <=> AMP. AMP + Diphosphate <=> Adenine + 5-Phospho-alpha-D-ribose 1-diphosphate (R00190, EC 2.4.2.7). Catalysed by adenine phosphoribosyltransferase: I607_12410.
- Adenine => Hypoxanthine. Adenine + H2O <=> Hypoxanthine + Ammonia (R01244, EC 3.5.4.2). Catalysed by adenine deaminase: I607_07305.
- dGTP => Deoxyguanosine. dGTP + H2O <=> Deoxyguanosine + Triphosphate (R01856, EC 3.1.5.1). Catalysed by dGTPase: I607_11040.
- dGMP => Deoxyguanosine. dGMP + H2O <=> Deoxyguanosine + Orthophosphate (R01968, EC 3.1.3.89). Catalysed by 5'-deoxynucleotidase: I607_10980, I607_11035, I607_11375.
- dGMP <=> dGDP. ATP + dGMP <=> ADP + dGDP (R02090, EC 2.7.4.8). Catalysed by guanylate kinase: gmk.
- CMP => Cytosine. CMP + H2O <=> Cytosine + D-Ribose 5-phosphate (R00510, EC 3.2.2.10). Catalysed by pyrimidine/purine-5'-nucleotide nucleosidase: I607_04520.
- Uracil => UMP. UMP + Diphosphate <=> Uracil + 5-Phospho-alpha-D-ribose 1-diphosphate (R00966, EC 2.4.2.9). Catalysed by uracil phosphoribosyltransferase: I607_13490.
- Uridine => UMP. ATP + Uridine <=> ADP + UMP (R00964, EC 2.7.1.48). Catalysed by uridine kinase: I607_16470.
- UMP => Uracil. UMP + H2O <=> Uracil + D-Ribose 5-phosphate (R12955, EC 3.2.2.10). Catalysed by pyrimidine/purine-5'-nucleotide nucleosidase: I607_04520.
- Uridine => UMP. GTP + Uridine <=> GDP + UMP (R00968, EC 2.7.1.48). Catalysed by uridine kinase: I607_16470.
- Uridine <=> Uracil. Uridine + Orthophosphate <=> Uracil + alpha-D-Ribose 1-phosphate (R01876, EC 2.4.2.2). Catalysed by purine/pyrimidine-nucleoside phosphorylase: I607_05205.
- Cytidine => CMP. ATP + Cytidine <=> ADP + CMP (R00513, EC 2.7.1.48). Catalysed by uridine kinase: I607_16470.
- CMP <=> CDP. ATP + CMP <=> ADP + CDP (R00512, EC 2.7.4.25). Catalysed by CMP/dCMP kinase: I607_10470.
- Cytidine => CMP. GTP + Cytidine <=> GDP + CMP (R00517, EC 2.7.1.48). Catalysed by uridine kinase: I607_16470.
- Cytidine => Uridine. Cytidine + H2O <=> Uridine + Ammonia (R01878, EC 3.5.4.5). Catalysed by cytidine deaminase: I607_09005.
- Cytidine <=> Cytosine. Cytidine + Orthophosphate <=> Cytosine + alpha-D-Ribose 1-phosphate (R02296, EC 2.4.2.2). Catalysed by purine/pyrimidine-nucleoside phosphorylase: I607_05205.
- dUMP => dUDP. ATP + dUMP <=> ADP + dUDP (R02098, EC 2.7.4.9). Catalysed by dTMP kinase: tmk.
- dUMP => Deoxyuridine. dUMP + H2O <=> Deoxyuridine + Orthophosphate (R02102, EC 3.1.3.89). Catalysed by 5'-deoxynucleotidase: I607_10980, I607_11035, I607_11375.
- Deoxyuridine => dUMP. ATP + Deoxyuridine <=> ADP + dUMP (R02099, EC 2.7.1.21). Catalysed by thymidine kinase: I607_13475.
- dCMP => Deoxycytidine. dCMP + H2O <=> Deoxycytidine + Orthophosphate (R01664, EC 3.1.3.89). Catalysed by 5'-deoxynucleotidase: I607_10980, I607_11035, I607_11375.
- dCMP <=> dCDP. ATP + dCMP <=> ADP + dCDP (R01665, EC 2.7.4.25). Catalysed by CMP/dCMP kinase: I607_10470.
- Deoxycytidine => Deoxyuridine. Deoxycytidine + H2O <=> Deoxyuridine + Ammonia (R02485, EC 3.5.4.5). Catalysed by cytidine deaminase: I607_09005.
- dCTP => dUTP. dCTP + H2O <=> dUTP + Ammonia (R02325, EC 3.5.4.13). Catalysed by dCTP deaminase: dcd (I607_11740).
- dTMP => Thymidine. dTMP + H2O <=> Thymidine + Orthophosphate (R01569, EC 3.1.3.89). Catalysed by 5'-deoxynucleotidase: I607_10980, I607_11035, I607_11375.
- Thymidine => dTMP. ATP + Thymidine <=> ADP + dTMP (R01567, EC 2.7.1.21). Catalysed by thymidine kinase: I607_13475.
- dTMP => Thymine. dTMP + H2O <=> Thymine + 2-Deoxy-D-ribose 1-phosphate (R12956, EC 3.2.2.10). Catalysed by pyrimidine/purine-5'-nucleotide nucleosidase: I607_04520.
- Thymidine <=> Thymine. Thymidine + Orthophosphate <=> Thymine + 2-Deoxy-D-ribose 1-phosphate (R01570, EC 2.4.2.2). Catalysed by purine/pyrimidine-nucleoside phosphorylase: I607_05205.
- dTTP => dTMP. dTTP + H2O <=> dTMP + Diphosphate (R11323, EC 3.6.1.9, 3.6.1.-). Catalysed by nucleoside triphosphate diphosphatase: I607_03650; nucleoside triphosphate pyrophosphatase: I607_01265.
- Adenosine <=> Adenine. Adenosine + Orthophosphate <=> Adenine + alpha-D-Ribose 1-phosphate (R01561, EC 2.4.2.1). Catalysed by purine-nucleoside/S-methyl-5'-thioadenosine phosphorylase / adenosine deaminase: I607_12470; purine/pyrimidine-nucleoside phosphorylase: I607_05205.
- Xanthosine <=> Xanthine. Xanthosine + Orthophosphate <=> Xanthine + alpha-D-Ribose 1-phosphate (R02297, EC 2.4.2.1). Catalysed by purine/pyrimidine-nucleoside phosphorylase: I607_05205.
- ATP => AMP. ATP + H2O <=> AMP + Diphosphate (R00087, EC 3.6.1.9). Catalysed by nucleoside triphosphate diphosphatase: I607_03650.
- GTP => GMP. GTP + H2O <=> GMP + Diphosphate (R00426, EC 3.6.1.9). Catalysed by nucleoside triphosphate diphosphatase: I607_03650.
- UTP => UMP. UTP + H2O <=> UMP + Diphosphate (R00662, EC 3.6.1.9, 3.6.1.-). Catalysed by nucleoside triphosphate diphosphatase: I607_03650; nucleoside triphosphate pyrophosphatase: I607_01265; UTP pyrophosphatase: I607_06300.
- CTP => CMP. CTP + H2O <=> CMP + Diphosphate (R00515, EC 3.6.1.9, 3.6.1.-). Catalysed by nucleoside triphosphate diphosphatase: I607_03650; nucleoside triphosphate pyrophosphatase: I607_01265.
- XTP => Xanthosine 5'-phosphate. XTP + H2O <=> Xanthosine 5'-phosphate + Diphosphate (R02720, EC 3.6.1.66). Catalysed by XTP/dITP diphosphohydrolase: I607_04290.
- dIDP <=> dITP. ATP + dIDP <=> ADP + dITP (R03530, EC 2.7.4.6). Catalysed by nucleoside-diphosphate kinase: I607_13000.
- dITP => 2'-Deoxyinosine 5'-phosphate. dITP + H2O <=> 2'-Deoxyinosine 5'-phosphate + Diphosphate (R03531, EC 3.6.1.66). Catalysed by XTP/dITP diphosphohydrolase: I607_04290.
- 2'-Deoxyinosine 5'-phosphate => Deoxyinosine. 2'-Deoxyinosine 5'-phosphate + H2O <=> Deoxyinosine + Orthophosphate (R12958, EC 3.1.3.89). Catalysed by 5'-deoxynucleotidase: I607_10980, I607_11035, I607_11375.
- XTP => XDP. XTP + H2O <=> XDP + Orthophosphate (R12589, EC 3.6.1.73). Catalysed by inosine/xanthosine triphosphatase: I607_18560.
- ITP => IDP. ITP + H2O <=> IDP + Orthophosphate (R00719, EC 3.6.1.73). Catalysed by inosine/xanthosine triphosphatase: I607_18560.
- IDP <=> ITP. ATP + IDP <=> ADP + ITP (R00722, EC 2.7.4.6). Catalysed by nucleoside-diphosphate kinase: I607_13000.
- dAMP <=> dADP. ATP + dAMP <=> ADP + dADP (R01547, EC 2.7.4.3). Catalysed by adenylate kinase: I607_12375.
- dAMP => Deoxyadenosine. dAMP + H2O <=> Deoxyadenosine + Orthophosphate (R02088, EC 3.1.3.89). Catalysed by 5'-deoxynucleotidase: I607_10980, I607_11035, I607_11375.

This pathway is Nucleotide metabolism - Alteromonas mediterranea U4.
KEGG pathway amal01232
Class: Pathway map

Modules complete in this genome:
- Adenine ribonucleotide biosynthesis, IMP => ADP,ATP (M00049)
- Guanine ribonucleotide biosynthesis, IMP => GDP,GTP (M00050)
- Pyrimidine ribonucleotide biosynthesis, UMP => UDP/UTP,CDP/CTP (M00052)
- Deoxyribonucleotide biosynthesis, ADP/GDP/CDP/UDP => dATP/dGTP/dCTP/dUTP (M00053)
- Guanine ribonucleotide degradation, GMP => Urate (M00959)
